AGORA2 Collinsella sp 4 8 47FAA: Tyrosine metabolism
Organism: Collinsella sp 4 8 47FAA
3 reactions and 8 genes.

reaction | equation | compartment | EC | gene rule | PMID
prephenate dehydrogenase | NAD+ + Prephenate -> 3-(4-hydroxyphenyl)pyruvate + CO2 + NADH | cytosol | 1.3.1.12 | HMPREF9463_RS08715 | -
Tyrosine Transaminase | 2-Oxoglutarate + L-tyrosine <-> 3-(4-hydroxyphenyl)pyruvate + L-glutamate | cytosol | 2.6.1.1, 2.6.1.5, 2.6.1.57, 2.6.1.9 | (HMPREF9463_RS06355 or HMPREF9463_RS03370 or HMPREF9463_RS02995 or HMPREF9463_RS09070 or HMPREF9463_RS06570 or HMPREF9463_RS04745) or HMPREF9463_RS09070 or (HMPREF9463_RS06040 and unknown gene) | -
PrephenateNADP+ oxidoreductase(decarboxylating) | NADP+ + Prephenate -> 3-(4-hydroxyphenyl)pyruvate + CO2 + NADPH | cytosol | 1.3.1.13 | HMPREF9463_RS08715 | -